Riboflavin metabolism - Endosymbiont of Acanthamoeba sp. UWC8
KEGG pathway eaa00740
Organism: Endosymbiont of Acanthamoeba sp. UWC8 (Prokaryotes > Bacteria > Alphaproteobacteria > unclassified Holosporaceae)
Derived from the reference map by orthology, which does not show that the pathway is active here.
Class: Metabolism > Metabolism of cofactors and vitamins

Riboflavin biosynthesis, plants and bacteria, GTP => riboflavin/FMN/FAD (module M00125, partly present):
1. GTP => 2,5-Diamino-6-(5-phospho-D-ribosylamino)pyrimidin-4(3H)-one. GTP + 4 H2O <=> Formate + 2,5-Diamino-6-(5-phospho-D-ribosylamino)pyrimidin-4(3H)-one + 2 Orthophosphate (R00425, EC 3.5.4.25). Catalysed by 3,4-dihydroxy 2-butanone 4-phosphate synthase / GTP cyclohydrolase II: I862_00520.
2. 2,5-Diamino-6-(5-phospho-D-ribosylamino)pyrimidin-4(3H)-one => 5-Amino-6-(5'-phosphoribosylamino)uracil. 2,5-Diamino-6-(5-phospho-D-ribosylamino)pyrimidin-4(3H)-one + H2O <=> 5-Amino-6-(5'-phosphoribosylamino)uracil + Ammonia (R03459, EC 3.5.4.26). Catalysed by diaminohydroxyphosphoribosylaminopyrimidine deaminase / 5-amino-6-(5-phosphoribosylamino)uracil reductase: I862_00510.
3. 5-Amino-6-(5'-phosphoribosylamino)uracil => 5-Amino-6-(5'-phospho-D-ribitylamino)uracil. 5-Amino-6-(5'-phospho-D-ribitylamino)uracil + NADP+ <=> 5-Amino-6-(5'-phosphoribosylamino)uracil + NADPH + H+ (R03458, EC 1.1.1.193). Catalysed by diaminohydroxyphosphoribosylaminopyrimidine deaminase / 5-amino-6-(5-phosphoribosylamino)uracil reductase: I862_00510.
4. 5-Amino-6-(5'-phospho-D-ribitylamino)uracil => 5-Amino-6-(1-D-ribitylamino)uracil. Reaction R07280. No gene is listed for this step.
5. New starting compound: D-Ribulose 5-phosphate => L-3,4-Dihydroxybutan-2-one 4-phosphate. D-Ribulose 5-phosphate <=> L-3,4-Dihydroxybutan-2-one 4-phosphate + Formate (R07281, EC 4.1.99.12). Catalysed by 3,4-dihydroxy 2-butanone 4-phosphate synthase / GTP cyclohydrolase II: I862_00520.
6. 5-Amino-6-(1-D-ribitylamino)uracil + L-3,4-Dihydroxybutan-2-one 4-phosphate => 6,7-Dimethyl-8-(D-ribityl)lumazine. 5-Amino-6-(1-D-ribitylamino)uracil + L-3,4-Dihydroxybutan-2-one 4-phosphate <=> 6,7-Dimethyl-8-(D-ribityl)lumazine + 2 H2O + Orthophosphate (R04457, EC 2.5.1.78). Catalysed by 6,7-dimethyl-8-ribityllumazine synthase: ribH (I862_00525), I862_02875.
7. 6,7-Dimethyl-8-(D-ribityl)lumazine => Riboflavin. 2 6,7-Dimethyl-8-(D-ribityl)lumazine <=> Riboflavin + 5-Amino-6-(1-D-ribitylamino)uracil (R00066, EC 2.5.1.9). Catalysed by riboflavin synthase: I862_00515.
8. Riboflavin => FMN. ATP + Riboflavin <=> ADP + FMN (R00549, EC 2.7.1.26). Catalysed by riboflavin kinase / FMN adenylyltransferase: I862_06625.
9. FMN => FAD. ATP + FMN <=> Diphosphate + FAD (R00161, EC 2.7.7.2). Catalysed by riboflavin kinase / FMN adenylyltransferase: I862_06625.

Compounds on the reference map, across all species:
FAD; GTP; FMN; D-Ribulose 5-phosphate; Dimethylallyl diphosphate; Riboflavin; Ribitol; Reduced riboflavin; 5-Amino-6-(5'-phosphoribosylamino)uracil; 2,5-Diamino-6-(5-phospho-D-ribosylamino)pyrimidin-4(3H)-one; FADH2; Prenol; Lumichrome; Reduced FMN; Dimethylbenzimidazole; 6,7-Dimethyl-8-(D-ribityl)lumazine; 5-Amino-6-(5'-phospho-D-ribitylamino)uracil; 5-Amino-6-(1-D-ribitylamino)uracil; 7-Hydroxy-6-methyl-8-ribityllumazine; L-3,4-Dihydroxybutan-2-one 4-phosphate; 2-Amino-5-formylamino-6-(5-phospho-D-ribosylamino)pyrimidin-4(3H)-one; 2,5-Diamino-6-(5-phospho-D-ribitylamino)pyrimidin-4(3H)-one; Dimethylallyl phosphate; Prenylated FMNH2

Related pathways:
* Pentose phosphate pathway; Pentose and glucuronate interconversions; Purine metabolism; Porphyrin metabolism; Terpenoid backbone biosynthesis
